One subsystem of BiGGr 2605619_8, a genome-scale metabolic model of Escherichia coli O16:H48 (genome 2605619.8): 5 reactions and 7 genes.
The model file names no subsystems; reactions are grouped by the subsystem or pathway that their identifiers have in BiGG, VMH, KEGG or MetaCyc, so a group may be only a fragment of its pathway.

reaction | equation | compartment | EC | gene rule | PMID
riboflavin synthase | 5-amino-6-(D-ribitylamino)uracil + (2S)-2-hydroxy-3-oxobutyl phosphate(2-) → 6,7-dimethyl-8-(1-D-ribityl)lumazine + 2 water + hydrogenphosphate | cytosol | - | IJAIGKOA_03372 | -
pyridoxal kinase | ATP(4-) + pyridoxal → ADP(3-) + hydron + pyridoxal 5'-phosphate(2-) | cytosol | - | IJAIGKOA_01283 or IJAIGKOA_02076 | -
superoxide dismutase | 2 hydron + 2 superoxide → hydrogen peroxide + dioxygen | cytosol | - | IJAIGKOA_04264 or IJAIGKOA_02056 | -
hydroxyethylthiazole kinase | 5-(2-hydroxyethyl)-4-methylthiazole + ATP(4-) → 4-methyl-5-(2-phosphonatooxyethyl)thiazole(2-) + ADP(3-) + hydron | cytosol | - | IJAIGKOA_01606 | -
phosphopantothenate-cysteine ligase | (R)-4'-phosphonatopantothenate(3-) + CTP(4-) + L-cysteine zwitterion → N-[(R)-4-phosphonatopantothenoyl]-L-cysteinate(3-) + cytidine 5'-monophosphate(2-) + hydron + diphosphate(3-) | cytosol | - | IJAIGKOA_00067 | -

Genes: IJAIGKOA_03372, IJAIGKOA_01283, IJAIGKOA_02076, IJAIGKOA_01606, IJAIGKOA_00067, IJAIGKOA_04264, IJAIGKOA_02056

Subsystem: Cofactor and Prosthetic Group Metabolism